Model Exported from COBRA Toolbox (duartetorreserick/Genome-scale_metabolic_reconstruction): L-histidine biosynthesis
Organism: an organism or community that the file does not name
10 reactions and 10 genes.
The model file names no subsystems; reactions are grouped by the subsystem or pathway that their identifiers have in BiGG, VMH, KEGG or MetaCyc, so a group may be only a fragment of its pathway.

- H2O + L-histidinol phosphate => phosphate + histidinol in the cytosol. L-Histidinol-phosphate phosphohydrolase (EC 3.1.3.15), encoded by G_PHVUL.009G005100 [PHVUL.009G005100].
- NAD+ + histidinol <=> H+ + NADH + histidinal in the cytosol. L-Histidinol:NAD+ oxidoreductase, encoded by G_PHVUL.006G126900 [PHVUL.006G126900] or G_PHVUL.002G198300 [PHVUL.002G198300].
- H2O + NAD+ + histidinal => 2 H+ + NADH + L-histidine in the cytosol. L-Histidinal:NAD+ oxidoreductase, encoded by G_PHVUL.006G126900 [PHVUL.006G126900] or G_PHVUL.002G198300 [PHVUL.002G198300].
- H+ + ATP + 5-phospho-alpha-D-ribose 1-diphosphate => diphosphate + 1-(5-phospho-beta-D-ribosyl)-ATP in the cytosol. 1-(5-Phospho-D-ribosyl)-ATP:pyrophosphate phosphoribosyl-transferase (EC 2.4.2.17), encoded by G_PHVUL.006G218100 [PHVUL.006G218100].
- H2O + 1-(5-phospho-beta-D-ribosyl)-ATP => 2 H+ + diphosphate + 1-(5-phospho-beta-D-ribosyl)-AMP in the cytosol. Phosphoribosyl-ATP pyrophosphohydrolase (EC 3.6.1.31), encoded by G_PHVUL.001G082700 [PHVUL.001G082700].
- H2O + 1-(5-phospho-beta-D-ribosyl)-AMP => 1-(5-phospho-beta-D-ribosyl)-5-[(5-phosphoribosylamino)methylideneamino]imidazole-4-carboxamide in the cytosol. 1-(5-phospho-D-ribosyl)-AMP 1,6-hydrolase (EC 3.5.4.19), encoded by G_PHVUL.001G082700 [PHVUL.001G082700].
- 1-(5-phospho-beta-D-ribosyl)-5-[(5-phosphoribosylamino)methylideneamino]imidazole-4-carboxamide => phosphoribulosylformimino-AICAR-phosphate in the cytosol. N-(5'-Phospho-D-ribosylformimino)-5-amino-1- (EC 5.3.1.16), encoded by G_PHVUL.009G260700 [PHVUL.009G260700].
- phosphoribulosylformimino-AICAR-phosphate + L-glutamine => H+ + L-glutamate + 5-amino-1-(5-phospho-D-ribosyl)imidazole-4-carboxamide + D-erythro-imidazole-glycerol-phosphate in the cytosol. Imidazole-glycerol-3-phosphate synthase (EC 4.3.2.10), encoded by G_PHVUL.006G046400 [PHVUL.006G046400].
- D-erythro-imidazole-glycerol-phosphate => H2O + imidazole acetol-phosphate in the cytosol. D-erythro-1-(Imidazol-4-yl)glycerol 3-phosphate hydro-lyase (EC 4.2.1.19), encoded by G_PHVUL.007G275100 [PHVUL.007G275100] or G_PHVUL.007G057200 [PHVUL.007G057200].
- 2-oxoglutarate + L-histidinol phosphate <=> L-glutamate + imidazole acetol-phosphate in the cytosol. 5-Amino-2-oxopentanoate:2-oxoglutarate aminotransferase (EC 2.6.1.9), encoded by G_PHVUL.004G083900 [PHVUL.004G083900].